Pathway: Carbon metabolism - Jeotgalibacillus sp. 10bf12
KEGG pathway jeb01200
Organism: Jeotgalibacillus sp. 10bf12
Genes are placed on KEGG's reference pathway by orthology. The organism may not use every step.
Only part of this genome's gene assignments is listed here.
Class: Pathway map

Carbon metabolism is the most basic aspect of life. This map presents an overall view of central carbon metabolism, where the number of carbons is shown for each compound denoted by a circle, excluding a cofactor (CoA, CoM, THF, or THMPT) that is replaced by an asterisk. The map contains carbon utilization pathways of glycolysis (map00010), pentose phosphate pathway (map00030), and citrate cycle (map00020), and six known carbon fixation pathways (map00710 and map00720) as well as some pathways of methane metabolism (map00680). The six carbon fixation pathways are: (1) reductive pentose phosphate cycle (Calvin cycle) in plants and cyanobacteria that perform oxygenic photosynthesis, (2) reductive citrate cycle in photosynthetic green sulfur bacteria and some chemolithoautotrophs, (3) 3-hydroxypropionate bi-cycle in photosynthetic green nonsulfur bacteria, two variants of 4-hydroxybutyrate pathways in Crenarchaeota called (4) hydroxypropionate-hydroxybutyrate cycle and (5) dicarboxylate-hydroxybutyrate cycle, and (6) reductive acetyl-CoA pathway in methanogenic bacteria.

Glycine cleavage system (module M00621, partly present)
1) Glycine + Lipoylprotein => [Protein]-S8-aminomethyldihydrolipoyllysine + CO2. Reaction R03425.
2) [Protein]-S8-aminomethyldihydrolipoyllysine + Tetrahydrofolate <=> Dihydrolipoylprotein + 5,10-Methylenetetrahydrofolate + Ammonia (R04125, EC 2.1.2.10). Catalysed by glycine cleavage system T protein (aminomethyltransferase): gcvT (DH10bf12_14130).
3) Dihydrolipoylprotein => Lipoylprotein. Dihydrolipoylprotein + NAD+ <=> Lipoylprotein + NADH + H+ (R03815, EC 1.8.1.4). Catalysed by dihydrolipoyl dehydrogenase: lpdA (DH10bf12_11220), lpdA (DH10bf12_13930).
4) From the substrate of step 2: Glycine + Tetrahydrofolate => Ammonia + 5,10-Methylenetetrahydrofolate. Glycine + Tetrahydrofolate + NAD+ <=> 5,10-Methylenetetrahydrofolate + Ammonia + CO2 + NADH + H+ (R01221, EC 1.4.1.27). Catalysed by dihydrolipoyl dehydrogenase: lpdA; glycine cleavage system T protein (aminomethyltransferase): gcvT.

Pentose phosphate pathway, oxidative phase, glucose-6P => ribulose-5P (module M00006, partly present)
1) beta-D-Glucose 6-phosphate => D-Glucono-1,5-lactone 6-phosphate. Reaction R02736 or R10907.
2) D-Glucono-1,5-lactone 6-phosphate => 6-Phospho-D-gluconate. Reaction R02035.
3) 6-Phospho-D-gluconate => D-Ribulose 5-phosphate. 6-Phospho-D-gluconate + NADP+ <=> D-Ribulose 5-phosphate + CO2 + NADPH + H+ (R01528, EC 1.1.1.44). Catalysed by 6-phosphogluconate dehydrogenase: gndA (DH10bf12_13840). Alternatively: 6-Phospho-D-gluconate + NAD+ <=> D-Ribulose 5-phosphate + CO2 + NADH + H+ (R10221, EC 1.1.1.343). Catalysed by 6-phosphogluconate dehydrogenase: gndA.

Further reactions
Fumarate <=> (S)-Malate. (S)-Malate <=> Fumarate + H2O (R01082, EC 4.2.1.2). Catalysed by fumarate hydratase, class II: fumC (DH10bf12_10155).
Succinate <=> Succinyl-CoA. ATP + Succinate + CoA <=> ADP + Orthophosphate + Succinyl-CoA (R00405, EC 6.2.1.5). Catalysed by succinyl-CoA synthetase alpha subunit: sucD (DH10bf12_11925); succinyl-CoA synthetase beta subunit: sucC (DH10bf12_11920).
D-Glyceraldehyde 3-phosphate <=> Glycerone phosphate (R01015, EC 5.3.1.1). Catalysed by triosephosphate isomerase (TIM): tpiA (DH10bf12_16915).
Pyruvate => Oxaloacetate. ATP + Pyruvate + HCO3- <=> ADP + Orthophosphate + Oxaloacetate (R00344, EC 6.4.1.1). Catalysed by pyruvate carboxylase: pyc (DH10bf12_11345).
Phosphoenolpyruvate => Pyruvate. ATP + Pyruvate <=> ADP + Phosphoenolpyruvate (R00200, EC 2.7.1.40). Catalysed by pyruvate kinase: pyk (DH10bf12_15560).
Acetate => Acetyl-CoA. ATP + Acetate + CoA <=> AMP + Diphosphate + Acetyl-CoA (R00235, EC 6.2.1.1). Catalysed by acetyl-CoA synthetase: mbcS (DH10bf12_06725), acsA (DH10bf12_15810).
D-Ribulose 5-phosphate + Formaldehyde <=> D-arabino-Hex-3-ulose 6-phosphate (R05338, EC 4.1.2.43). Catalysed by 3-hexulose-6-phosphate synthase: hxlA (DH10bf12_00115), hxlA (DH10bf12_08490).
Pyruvate => Acetyl-CoA. Pyruvate + CoA + NAD+ <=> Acetyl-CoA + CO2 + NADH + H+ (R00209, EC 1.2.1.104). Catalysed by dihydrolipoyl dehydrogenase: lpdA.
2-Oxoglutarate => Succinyl-CoA. 2-Oxoglutarate + CoA + NAD+ <=> Succinyl-CoA + CO2 + NADH + H+ (R08549, EC 1.2.1.105). Catalysed by dihydrolipoyl dehydrogenase: lpdA.

Modules complete in this genome
Formaldehyde assimilation, ribulose monophosphate pathway (M00345)
